One subsystem of AGORA2 Blautia torques ERR1204037, a genome-scale metabolic model of Blautia torques ERR1204037, version 2.01: 10 reactions and 11 genes.

- Citrate + CoA + H+ ⇌ Acetyl-CoA + H2O + Oxaloacetate in the cytosol. Oxaloacetate synthase, reversible (EC 2.3.3.1, 2.3.3.3, 4.1.3.7), encoded by ERR1204037.contigs.RAST.CDS.1551 or ERR1204037.contigs.RAST.CDS.1265.
- L-malate + NAD+ ⇌ H+ + NADH + Oxaloacetate in the cytosol. Malate Dehydrogenase (EC 1.1.1.299, 1.1.1.37), no gene assigned.
- ATP + Oxaloacetate ⇌ ADP + CO2 + Phosphoenolpyruvate in the cytosol. phosphoenolpyruvate carboxykinase (EC 4.1.1.49), encoded by ERR1204037.contigs.RAST.CDS.489.
- FADH2 + Ubiquinone-8 ⇌ FAD + Ubiquinol-8 in the cytosol. succinate dehyrdogenase (EC 1.3.99.1), encoded by (ERR1204037.contigs.RAST.CDS.33 or ERR1204037.contigs.RAST.CDS.538) and (ERR1204037.contigs.RAST.CDS.34 or ERR1204037.contigs.RAST.CDS.537).
- Fumarate + Menaquinol 8 → Menaquinone 8 + Succinate in the cytosol. fumarate reductase (EC 1.3.99.1), encoded by (ERR1204037.contigs.RAST.CDS.33 or ERR1204037.contigs.RAST.CDS.538) or ((ERR1204037.contigs.RAST.CDS.303 or ERR1204037.contigs.RAST.CDS.302) and unknown genes or ((ERR1204037.contigs.RAST.CDS.537 or ERR1204037.contigs.RAST.CDS.34) and (ERR1204037.contigs.RAST.CDS.538 or ERR1204037.contigs.RAST.CDS.33)).
- FAD + Succinate ⇌ FADH2 + Fumarate in the cytosol. succinate dehydrogenase (EC 1.3.5.2), encoded by ((ERR1204037.contigs.RAST.CDS.537 or ERR1204037.contigs.RAST.CDS.34) and unknown gene and (ERR1204037.contigs.RAST.CDS.33 or ERR1204037.contigs.RAST.CDS.538)) or (ERR1204037.contigs.RAST.CDS.302 or ERR1204037.contigs.RAST.CDS.303).
- 2-Demethylmenaquinol 8 + Fumarate → 2-Demethylmenaquinone 8 + Succinate in the cytosol. fumarate reductase (EC 1.3.99.1), encoded by (ERR1204037.contigs.RAST.CDS.33 or ERR1204037.contigs.RAST.CDS.538) or ((ERR1204037.contigs.RAST.CDS.303 or ERR1204037.contigs.RAST.CDS.302) and unknown genes or ((ERR1204037.contigs.RAST.CDS.537 or ERR1204037.contigs.RAST.CDS.34) and (ERR1204037.contigs.RAST.CDS.538 or ERR1204037.contigs.RAST.CDS.33)).
- Ubiquinone-8 + Succinate → Fumarate + Ubiquinol-8 in the cytosol. succinate dehydrogenase (irreversible) (EC 1.3.5.2), encoded by (ERR1204037.contigs.RAST.CDS.538 or ERR1204037.contigs.RAST.CDS.33) or unknown genes and (ERR1204037.contigs.RAST.CDS.303 or ERR1204037.contigs.RAST.CDS.302)) or ((ERR1204037.contigs.RAST.CDS.34 or ERR1204037.contigs.RAST.CDS.537) and (ERR1204037.contigs.RAST.CDS.33 or ERR1204037.contigs.RAST.CDS.538)).
- Fumarate + Ubiquinol-8 → Ubiquinone-8 + Succinate in the cytosol. fumarate reductase (EC 1.3.99.1), no gene assigned.
- Fumarate + H2O ⇌ L-malate in the cytosol. Fumarase (EC 4.2.1.2), encoded by ERR1204037.contigs.RAST.CDS.292 or ERR1204037.contigs.RAST.CDS.291.

Subsystem: Citric acid cycle